# Fatty acid metabolism - Panulirus ornatus (ornate spiny lobster)
KEGG pathway porn01212
Organism: Panulirus ornatus (ornate spiny lobster) (Eukaryotes > Animals > other Arthropods > Crustaceans)
Derived from the reference map by orthology, which does not show that the pathway is active here.
Only part of this genome's gene assignments is listed here.
Class: Pathway map

## Fatty acid biosynthesis, elongation (module M00083, complete in this genome)
1. Acetyl-[acyl-carrier protein] + Malonyl-[acyl-carrier protein] => Acetoacetyl-[acp]. Acetyl-[acyl-carrier protein] + Malonyl-[acyl-carrier protein] <=> Acetoacetyl-[acp] + CO2 + Acyl-carrier protein (R04355, EC 2.3.1.179, 2.3.1.85). Catalysed by fatty acid synthase, animal type: 139764374; 3-oxoacyl-[acyl-carrier-protein] synthase II: 139748163.
2. Acetoacetyl-[acp] => (3R)-3-Hydroxybutanoyl-[acyl-carrier protein]. (3R)-3-Hydroxybutanoyl-[acyl-carrier protein] + NADP+ <=> Acetoacetyl-[acp] + NADPH + H+ (R04533, EC 2.3.1.85). Catalysed by fatty acid synthase, animal type: 139764374.
3. (3R)-3-Hydroxybutanoyl-[acyl-carrier protein] => But-2-enoyl-[acyl-carrier protein]. (3R)-3-Hydroxybutanoyl-[acyl-carrier protein] <=> But-2-enoyl-[acyl-carrier protein] + H2O (R04428, EC 2.3.1.85). Catalysed by fatty acid synthase, animal type: 139764374.
4. But-2-enoyl-[acyl-carrier protein] => Butyryl-[acp]. Butyryl-[acp] + NADP+ <=> But-2-enoyl-[acyl-carrier protein] + NADPH + H+ (R04430, EC 2.3.1.85, 1.3.1.-). Catalysed by fatty acid synthase, animal type: 139764374; mitochondrial enoyl-[acyl-carrier protein] reductase / trans-2-enoyl-CoA reductase: 139759656.
5. Butyryl-[acp] + Malonyl-[acyl-carrier protein] => 3-Oxohexanoyl-[acp]. Butyryl-[acp] + Malonyl-[acyl-carrier protein] <=> 3-Oxohexanoyl-[acp] + CO2 + Acyl-carrier protein (R04952, EC 2.3.1.179, 2.3.1.85). Catalysed by fatty acid synthase, animal type: 139764374; 3-oxoacyl-[acyl-carrier-protein] synthase II: 139748163.
6. 3-Oxohexanoyl-[acp] => (3R)-3-Hydroxyhexanoyl-[acyl-carrier protein]. (3R)-3-Hydroxyhexanoyl-[acyl-carrier protein] + NADP+ <=> 3-Oxohexanoyl-[acp] + NADPH + H+ (R04953, EC 2.3.1.85). Catalysed by fatty acid synthase, animal type: 139764374.
7. (3R)-3-Hydroxyhexanoyl-[acyl-carrier protein] => trans-Hex-2-enoyl-[acp]. (3R)-3-Hydroxyhexanoyl-[acyl-carrier protein] <=> trans-Hex-2-enoyl-[acp] + H2O (R04954, EC 2.3.1.85). Catalysed by fatty acid synthase, animal type: 139764374.
8. trans-Hex-2-enoyl-[acp] => Hexanoyl-[acp]. Hexanoyl-[acp] + NADP+ <=> trans-Hex-2-enoyl-[acp] + NADPH + H+ (R04956, EC 2.3.1.85, 1.3.1.-). Catalysed by fatty acid synthase, animal type: 139764374; mitochondrial enoyl-[acyl-carrier protein] reductase / trans-2-enoyl-CoA reductase: 139759656.
9. Hexanoyl-[acp] + Malonyl-[acyl-carrier protein] => 3-Oxooctanoyl-[acp]. Hexanoyl-[acp] + Malonyl-[acyl-carrier protein] <=> 3-Oxooctanoyl-[acp] + CO2 + Acyl-carrier protein (R04957, EC 2.3.1.179, 2.3.1.85). Catalysed by fatty acid synthase, animal type: 139764374; 3-oxoacyl-[acyl-carrier-protein] synthase II: 139748163.
10. 3-Oxooctanoyl-[acp] => (3R)-3-Hydroxyoctanoyl-[acyl-carrier protein]. (3R)-3-Hydroxyoctanoyl-[acyl-carrier protein] + NADP+ <=> 3-Oxooctanoyl-[acp] + NADPH + H+ (R04536, EC 2.3.1.85). Catalysed by fatty acid synthase, animal type: 139764374.
11. (3R)-3-Hydroxyoctanoyl-[acyl-carrier protein] => trans-Oct-2-enoyl-[acp]. (3R)-3-Hydroxyoctanoyl-[acyl-carrier protein] <=> trans-Oct-2-enoyl-[acp] + H2O (R04537, EC 2.3.1.85). Catalysed by fatty acid synthase, animal type: 139764374.
12. trans-Oct-2-enoyl-[acp] => Octanoyl-[acp]. Octanoyl-[acp] + NADP+ <=> trans-Oct-2-enoyl-[acp] + NADPH + H+ (R04959, EC 2.3.1.85, 1.3.1.-). Catalysed by fatty acid synthase, animal type: 139764374; mitochondrial enoyl-[acyl-carrier protein] reductase / trans-2-enoyl-CoA reductase: 139759656.
13. Octanoyl-[acp] + Malonyl-[acyl-carrier protein] => 3-Oxodecanoyl-[acp]. Octanoyl-[acp] + Malonyl-[acyl-carrier protein] <=> 3-Oxodecanoyl-[acp] + CO2 + Acyl-carrier protein (R04960, EC 2.3.1.179, 2.3.1.85). Catalysed by fatty acid synthase, animal type: 139764374; 3-oxoacyl-[acyl-carrier-protein] synthase II: 139748163.
14. 3-Oxodecanoyl-[acp] => (3R)-3-Hydroxydecanoyl-[acyl-carrier protein]. (3R)-3-Hydroxydecanoyl-[acyl-carrier protein] + NADP+ <=> 3-Oxodecanoyl-[acp] + NADPH (R04534, EC 2.3.1.85). Catalysed by fatty acid synthase, animal type: 139764374.
15. (3R)-3-Hydroxydecanoyl-[acyl-carrier protein] => trans-Dec-2-enoyl-[acp]. (3R)-3-Hydroxydecanoyl-[acyl-carrier protein] <=> trans-Dec-2-enoyl-[acp] + H2O (R04535, EC 2.3.1.85). Catalysed by fatty acid synthase, animal type: 139764374.
16. trans-Dec-2-enoyl-[acp] => Decanoyl-[acp]. Decanoyl-[acp] + NADP+ <=> trans-Dec-2-enoyl-[acp] + NADPH + H+ (R04962, EC 2.3.1.85, 1.3.1.-). Catalysed by fatty acid synthase, animal type: 139764374; mitochondrial enoyl-[acyl-carrier protein] reductase / trans-2-enoyl-CoA reductase: 139759656.
17. Decanoyl-[acp] + Malonyl-[acyl-carrier protein] => 3-Oxododecanoyl-[acp]. Decanoyl-[acp] + Malonyl-[acyl-carrier protein] <=> 3-Oxododecanoyl-[acp] + CO2 + Acyl-carrier protein (R04963, EC 2.3.1.179, 2.3.1.85). Catalysed by fatty acid synthase, animal type: 139764374; 3-oxoacyl-[acyl-carrier-protein] synthase II: 139748163.
18. 3-Oxododecanoyl-[acp] => (3R)-3-Hydroxydodecanoyl-[acyl-carrier protein]. (3R)-3-Hydroxydodecanoyl-[acyl-carrier protein] + NADP+ <=> 3-Oxododecanoyl-[acp] + NADPH + H+ (R04964, EC 2.3.1.85). Catalysed by fatty acid synthase, animal type: 139764374.
19. (3R)-3-Hydroxydodecanoyl-[acyl-carrier protein] => trans-Dodec-2-enoyl-[acp]. (3R)-3-Hydroxydodecanoyl-[acyl-carrier protein] <=> trans-Dodec-2-enoyl-[acp] + H2O (R04965, EC 2.3.1.85). Catalysed by fatty acid synthase, animal type: 139764374.
20. trans-Dodec-2-enoyl-[acp] => Dodecanoyl-[acyl-carrier protein]. Dodecanoyl-[acyl-carrier protein] + NADP+ <=> trans-Dodec-2-enoyl-[acp] + NADPH + H+ (R04725, EC 2.3.1.85, 1.3.1.-). Catalysed by fatty acid synthase, animal type: 139764374; mitochondrial enoyl-[acyl-carrier protein] reductase / trans-2-enoyl-CoA reductase: 139759656.
21. Dodecanoyl-[acyl-carrier protein] + Malonyl-[acyl-carrier protein] => 3-Oxotetradecanoyl-[acp]. Dodecanoyl-[acyl-carrier protein] + Malonyl-[acyl-carrier protein] <=> 3-Oxotetradecanoyl-[acp] + CO2 + Acyl-carrier protein (R04726, EC 2.3.1.179, 2.3.1.85). Catalysed by fatty acid synthase, animal type: 139764374; 3-oxoacyl-[acyl-carrier-protein] synthase II: 139748163.
22. 3-Oxotetradecanoyl-[acp] => (3R)-3-Hydroxytetradecanoyl-[acyl-carrier protein]. (3R)-3-Hydroxytetradecanoyl-[acyl-carrier protein] + NADP+ <=> 3-Oxotetradecanoyl-[acp] + NADPH + H+ (R04566, EC 2.3.1.85). Catalysed by fatty acid synthase, animal type: 139764374.
23. (3R)-3-Hydroxytetradecanoyl-[acyl-carrier protein] => trans-Tetradec-2-enoyl-[acp]. (3R)-3-Hydroxytetradecanoyl-[acyl-carrier protein] <=> trans-Tetradec-2-enoyl-[acp] + H2O (R04568, EC 2.3.1.85). Catalysed by fatty acid synthase, animal type: 139764374.
24. trans-Tetradec-2-enoyl-[acp] => Tetradecanoyl-[acp]. Tetradecanoyl-[acp] + NADP+ <=> trans-Tetradec-2-enoyl-[acp] + NADPH + H+ (R04967, EC 2.3.1.85, 1.3.1.-). Catalysed by fatty acid synthase, animal type: 139764374; mitochondrial enoyl-[acyl-carrier protein] reductase / trans-2-enoyl-CoA reductase: 139759656.
25. Tetradecanoyl-[acp] + Malonyl-[acyl-carrier protein] => 3-Oxohexadecanoyl-[acp]. Tetradecanoyl-[acp] + Malonyl-[acyl-carrier protein] <=> 3-Oxohexadecanoyl-[acp] + CO2 + Acyl-carrier protein (R04968, EC 2.3.1.179, 2.3.1.85). Catalysed by fatty acid synthase, animal type: 139764374; 3-oxoacyl-[acyl-carrier-protein] synthase II: 139748163.
26. 3-Oxohexadecanoyl-[acp] => (3R)-3-Hydroxypalmitoyl-[acyl-carrier protein]. (3R)-3-Hydroxypalmitoyl-[acyl-carrier protein] + NADP+ <=> 3-Oxohexadecanoyl-[acp] + NADPH + H+ (R04543, EC 2.3.1.85). Catalysed by fatty acid synthase, animal type: 139764374.
27. (3R)-3-Hydroxypalmitoyl-[acyl-carrier protein] => trans-Hexadec-2-enoyl-[acp]. (3R)-3-Hydroxypalmitoyl-[acyl-carrier protein] <=> trans-Hexadec-2-enoyl-[acp] + H2O (R04544, EC 2.3.1.85). Catalysed by fatty acid synthase, animal type: 139764374.
28. trans-Hexadec-2-enoyl-[acp] => Hexadecanoyl-[acp]. Hexadecanoyl-[acp] + NADP+ <=> trans-Hexadec-2-enoyl-[acp] + NADPH + H+ (R04970, EC 2.3.1.85, 1.3.1.-). Catalysed by fatty acid synthase, animal type: 139764374; mitochondrial enoyl-[acyl-carrier protein] reductase / trans-2-enoyl-CoA reductase: 139759656.

## beta-Oxidation (module M00087, complete in this genome)
1. Palmitoyl-CoA => trans-Hexadec-2-enoyl-CoA. Palmitoyl-CoA + FAD <=> trans-Hexadec-2-enoyl-CoA + FADH2 (R01279, EC 1.3.3.6, 1.3.8.7, 1.3.8.8, 1.3.8.9). Catalysed by acyl-CoA oxidase: Acox3 (139749649), 139759782, ACOX1 (139759956); acyl-CoA dehydrogenase: Mcad (139755898); long-chain-acyl-CoA dehydrogenase: 139767163; very long chain acyl-CoA dehydrogenase: Acadvl (139756367).
2. trans-Hexadec-2-enoyl-CoA <=> (S)-3-Hydroxyhexadecanoyl-CoA. (S)-3-Hydroxyhexadecanoyl-CoA <=> trans-Hexadec-2-enoyl-CoA + H2O (R04738, EC 4.2.1.17). Catalysed by enoyl-CoA hydratase: Echs1 (139754820).
3. (S)-3-Hydroxyhexadecanoyl-CoA <=> 3-Oxopalmitoyl-CoA. (S)-3-Hydroxyhexadecanoyl-CoA + NAD+ <=> 3-Oxopalmitoyl-CoA + NADH + H+ (R04737, EC 1.1.1.35). Catalysed by 3-hydroxyacyl-CoA dehydrogenase: 139752072.
4. 3-Oxopalmitoyl-CoA <=> Tetradecanoyl-CoA + Acetyl-CoA. Tetradecanoyl-CoA + Acetyl-CoA <=> CoA + 3-Oxopalmitoyl-CoA (R03991, EC 2.3.1.16). Catalysed by acetyl-CoA acyltransferase 2: yip2 (139758850); acetyl-CoA acyltransferase: Mtpbeta (139753757).
5. Tetradecanoyl-CoA => trans-Tetradec-2-enoyl-CoA. Tetradecanoyl-CoA + FAD <=> trans-Tetradec-2-enoyl-CoA + FADH2 (R03990, EC 1.3.3.6, 1.3.8.7, 1.3.8.8, 1.3.8.9). Catalysed by acyl-CoA oxidase: Acox3, 139759782, ACOX1; acyl-CoA dehydrogenase: Mcad; long-chain-acyl-CoA dehydrogenase: 139767163; very long chain acyl-CoA dehydrogenase: Acadvl.
6. trans-Tetradec-2-enoyl-CoA <=> (S)-3-Hydroxytetradecanoyl-CoA. (S)-3-Hydroxytetradecanoyl-CoA <=> trans-Tetradec-2-enoyl-CoA + H2O (R04740, EC 4.2.1.17). Catalysed by enoyl-CoA hydratase: Echs1.
7. (S)-3-Hydroxytetradecanoyl-CoA <=> 3-Oxotetradecanoyl-CoA. (S)-3-Hydroxytetradecanoyl-CoA + NAD+ <=> 3-Oxotetradecanoyl-CoA + NADH (R04739, EC 1.1.1.35). Catalysed by 3-hydroxyacyl-CoA dehydrogenase: 139752072.
8. 3-Oxotetradecanoyl-CoA <=> Lauroyl-CoA + Acetyl-CoA. Lauroyl-CoA + Acetyl-CoA <=> CoA + 3-Oxotetradecanoyl-CoA (R03858, EC 2.3.1.16). Catalysed by acetyl-CoA acyltransferase 2: yip2; acetyl-CoA acyltransferase: Mtpbeta.
9. Lauroyl-CoA => 2-trans-Dodecenoyl-CoA. Lauroyl-CoA + FAD <=> 2-trans-Dodecenoyl-CoA + FADH2 (R03857, EC 1.3.3.6, 1.3.8.7, 1.3.8.8). Catalysed by acyl-CoA oxidase: Acox3, 139759782, ACOX1; acyl-CoA dehydrogenase: Mcad; long-chain-acyl-CoA dehydrogenase: 139767163.
10. 2-trans-Dodecenoyl-CoA <=> (S)-3-Hydroxydodecanoyl-CoA. (S)-3-Hydroxydodecanoyl-CoA <=> 2-trans-Dodecenoyl-CoA + H2O (R04170, EC 4.2.1.17). Catalysed by enoyl-CoA hydratase: Echs1.
11. (S)-3-Hydroxydodecanoyl-CoA <=> 3-Oxododecanoyl-CoA. (S)-3-Hydroxydodecanoyl-CoA + NAD+ <=> 3-Oxododecanoyl-CoA + NADH + H+ (R04741, EC 1.1.1.35). Catalysed by 3-hydroxyacyl-CoA dehydrogenase: 139752072.
12. 3-Oxododecanoyl-CoA <=> Decanoyl-CoA + Acetyl-CoA. Decanoyl-CoA + Acetyl-CoA <=> CoA + 3-Oxododecanoyl-CoA (R04742, EC 2.3.1.16). Catalysed by acetyl-CoA acyltransferase 2: yip2; acetyl-CoA acyltransferase: Mtpbeta.
13. Decanoyl-CoA => trans-Dec-2-enoyl-CoA. Decanoyl-CoA + FAD <=> trans-Dec-2-enoyl-CoA + FADH2 (R04754, EC 1.3.3.6, 1.3.8.7, 1.3.8.8). Catalysed by acyl-CoA oxidase: Acox3, 139759782, ACOX1; acyl-CoA dehydrogenase: Mcad; long-chain-acyl-CoA dehydrogenase: 139767163.
14. trans-Dec-2-enoyl-CoA <=> (S)-Hydroxydecanoyl-CoA. (S)-Hydroxydecanoyl-CoA <=> trans-Dec-2-enoyl-CoA + H2O (R04744, EC 4.2.1.17). Catalysed by enoyl-CoA hydratase: Echs1.
15. (S)-Hydroxydecanoyl-CoA <=> 3-Oxodecanoyl-CoA. (S)-Hydroxydecanoyl-CoA + NAD+ <=> 3-Oxodecanoyl-CoA + NADH + H+ (R04743, EC 1.1.1.35). Catalysed by 3-hydroxyacyl-CoA dehydrogenase: 139752072.
16. 3-Oxodecanoyl-CoA <=> Octanoyl-CoA + Acetyl-CoA. Octanoyl-CoA + Acetyl-CoA <=> CoA + 3-Oxodecanoyl-CoA (R03778, EC 2.3.1.16). Catalysed by acetyl-CoA acyltransferase 2: yip2; acetyl-CoA acyltransferase: Mtpbeta.
17. Octanoyl-CoA => trans-Oct-2-enoyl-CoA. Octanoyl-CoA + FAD <=> trans-Oct-2-enoyl-CoA + FADH2 (R03777, EC 1.3.3.6, 1.3.8.7, 1.3.8.8). Catalysed by acyl-CoA oxidase: Acox3, 139759782, ACOX1; acyl-CoA dehydrogenase: Mcad; long-chain-acyl-CoA dehydrogenase: 139767163.
18. trans-Oct-2-enoyl-CoA <=> (S)-3-Hydroxyoctanoyl-CoA. (S)-3-Hydroxyoctanoyl-CoA <=> trans-Oct-2-enoyl-CoA + H2O (R04746, EC 4.2.1.17). Catalysed by enoyl-CoA hydratase: Echs1.
19. (S)-3-Hydroxyoctanoyl-CoA <=> 3-Oxooctanoyl-CoA. (S)-3-Hydroxyoctanoyl-CoA + NAD+ <=> 3-Oxooctanoyl-CoA + NADH + H+ (R04745, EC 1.1.1.35). Catalysed by 3-hydroxyacyl-CoA dehydrogenase: 139752072.
20. 3-Oxooctanoyl-CoA <=> Hexanoyl-CoA + Acetyl-CoA. Hexanoyl-CoA + Acetyl-CoA <=> CoA + 3-Oxooctanoyl-CoA (R04747, EC 2.3.1.16). Catalysed by acetyl-CoA acyltransferase 2: yip2; acetyl-CoA acyltransferase: Mtpbeta.
21. Hexanoyl-CoA => trans-Hex-2-enoyl-CoA. Hexanoyl-CoA + FAD <=> trans-Hex-2-enoyl-CoA + FADH2 (R04751, EC 1.3.3.6, 1.3.8.1, 1.3.8.5, 1.3.8.7, 1.3.8.8). Catalysed by acyl-CoA oxidase: Acox3, 139759782, ACOX1; butyryl-CoA dehydrogenase: Arc42 (139750259); acyl-CoA dehydrogenase: Mcad; long-chain-acyl-CoA dehydrogenase: 139767163; short-chain 2-methylacyl-CoA dehydrogenase: 139759613.
22. trans-Hex-2-enoyl-CoA <=> (S)-Hydroxyhexanoyl-CoA. (S)-Hydroxyhexanoyl-CoA <=> trans-Hex-2-enoyl-CoA + H2O (R04749, EC 4.2.1.17). Catalysed by enoyl-CoA hydratase: Echs1.
23. (S)-Hydroxyhexanoyl-CoA <=> 3-Oxohexanoyl-CoA. (S)-Hydroxyhexanoyl-CoA + NAD+ <=> 3-Oxohexanoyl-CoA + NADH + H+ (R04748, EC 1.1.1.35). Catalysed by 3-hydroxyacyl-CoA dehydrogenase: 139752072.
24. 3-Oxohexanoyl-CoA <=> Butanoyl-CoA + Acetyl-CoA. Acetyl-CoA + Butanoyl-CoA <=> CoA + 3-Oxohexanoyl-CoA (R01177, EC 2.3.1.16, 2.3.1.9). Catalysed by acetyl-CoA C-acetyltransferase: Acat2 (139757794), Acat1 (139759064); acetyl-CoA acyltransferase 2: yip2; acetyl-CoA acyltransferase: Mtpbeta.
25. Butanoyl-CoA <=> Crotonoyl-CoA. Butanoyl-CoA + FAD <=> FADH2 + Crotonoyl-CoA (R01175, EC 1.3.3.6, 1.3.8.1, 1.3.8.7). Catalysed by acyl-CoA oxidase: Acox3, 139759782, ACOX1; butyryl-CoA dehydrogenase: Arc42; acyl-CoA dehydrogenase: Mcad; short-chain 2-methylacyl-CoA dehydrogenase: 139759613.
26. Crotonoyl-CoA <=> (S)-3-Hydroxybutanoyl-CoA. (S)-3-Hydroxybutanoyl-CoA <=> Crotonoyl-CoA + H2O (R03026, EC 4.2.1.17). Catalysed by enoyl-CoA hydratase: Echs1.
27. (S)-3-Hydroxybutanoyl-CoA <=> Acetoacetyl-CoA. (S)-3-Hydroxybutanoyl-CoA + NAD+ <=> Acetoacetyl-CoA + NADH + H+ (R01975, EC 1.1.1.35). Catalysed by 3-hydroxyacyl-CoA dehydrogenase: 139752072.
28. Acetoacetyl-CoA <=> Acetyl-CoA. 2 Acetyl-CoA <=> CoA + Acetoacetyl-CoA (R00238, EC 2.3.1.16, 2.3.1.9). Catalysed by acetyl-CoA C-acetyltransferase: Acat2, Acat1; acetyl-CoA acyltransferase 2: yip2; acetyl-CoA acyltransferase: Mtpbeta.

## Fatty acid elongation in mitochondria (module M00085, complete in this genome)
1. Acyl-CoA + Acetyl-CoA => 3-Oxoacyl-CoA. Acyl-CoA + Acetyl-CoA <=> CoA + 3-Oxoacyl-CoA (R00391, EC 2.3.1.16). Catalysed by acetyl-CoA acyltransferase 2: yip2; acetyl-CoA acyltransferase: Mtpbeta.
2. 3-Oxoacyl-CoA => (3S)-3-Hydroxyacyl-CoA. (3S)-3-Hydroxyacyl-CoA + NAD+ <=> 3-Oxoacyl-CoA + NADH + H+ (R01778, EC 1.1.1.35). Catalysed by 3-hydroxyacyl-CoA dehydrogenase: 139752072.
3. (3S)-3-Hydroxyacyl-CoA => trans-2,3-Dehydroacyl-CoA. (3S)-3-Hydroxyacyl-CoA <=> trans-2,3-Dehydroacyl-CoA + H2O (R02685, EC 4.2.1.17). Catalysed by enoyl-CoA hydratase: Echs1.
4. trans-2,3-Dehydroacyl-CoA => Acyl-CoA. Acyl-CoA + NADP+ <=> trans-2,3-Dehydroacyl-CoA + NADPH + H+ (R07162, EC 1.3.1.38). Catalysed by mitochondrial enoyl-[acyl-carrier protein] reductase / trans-2-enoyl-CoA reductase: 139759656.
5. From the substrate of step 1: Butanoyl-CoA + Acetyl-CoA <=> 3-Oxohexanoyl-CoA. Reaction R01177 (Acat2, Acat1, yip2, Mtpbeta), as in step 24 of module M00087.
6. 3-Oxohexanoyl-CoA <=> (S)-Hydroxyhexanoyl-CoA. Reaction R04748 (139752072), as in step 23 of module M00087.
7. (S)-Hydroxyhexanoyl-CoA <=> trans-Hex-2-enoyl-CoA. Reaction R04749 (Echs1), as in step 22 of module M00087.
8. trans-Hex-2-enoyl-CoA => Hexanoyl-CoA. trans-Hex-2-enoyl-CoA + NADPH + H+ <=> Hexanoyl-CoA + NADP+ (R06985, EC 1.3.1.38). Catalysed by mitochondrial enoyl-[acyl-carrier protein] reductase / trans-2-enoyl-CoA reductase: 139759656.
9. Hexanoyl-CoA + Acetyl-CoA <=> 3-Oxooctanoyl-CoA. Reaction R04747 (yip2, Mtpbeta), as in step 20 of module M00087.
10. 3-Oxooctanoyl-CoA <=> (S)-3-Hydroxyoctanoyl-CoA. Reaction R04745 (139752072), as in step 19 of module M00087.
11. (S)-3-Hydroxyoctanoyl-CoA <=> trans-Oct-2-enoyl-CoA. Reaction R04746 (Echs1), as in step 18 of module M00087.
12. trans-Oct-2-enoyl-CoA => Octanoyl-CoA. Octanoyl-CoA + NADP+ <=> trans-Oct-2-enoyl-CoA + NADPH + H+ (R03776, EC 1.3.1.38). Catalysed by mitochondrial enoyl-[acyl-carrier protein] reductase / trans-2-enoyl-CoA reductase: 139759656.
13. Octanoyl-CoA + Acetyl-CoA <=> 3-Oxodecanoyl-CoA. Reaction R03778 (yip2, Mtpbeta), as in step 16 of module M00087.
14. 3-Oxodecanoyl-CoA <=> (S)-Hydroxydecanoyl-CoA. Reaction R04743 (139752072), as in step 15 of module M00087.
15. (S)-Hydroxydecanoyl-CoA <=> trans-Dec-2-enoyl-CoA. Reaction R04744 (Echs1), as in step 14 of module M00087.
16. trans-Dec-2-enoyl-CoA => Decanoyl-CoA. Decanoyl-CoA + NADP+ <=> trans-Dec-2-enoyl-CoA + NADPH + H+ (R04753, EC 1.3.1.38). Catalysed by mitochondrial enoyl-[acyl-carrier protein] reductase / trans-2-enoyl-CoA reductase: 139759656.
17. Decanoyl-CoA + Acetyl-CoA <=> 3-Oxododecanoyl-CoA. Reaction R04742 (yip2, Mtpbeta), as in step 12 of module M00087.
18. 3-Oxododecanoyl-CoA <=> (S)-3-Hydroxydodecanoyl-CoA. Reaction R04741 (139752072), as in step 11 of module M00087.
19. (S)-3-Hydroxydodecanoyl-CoA <=> 2-trans-Dodecenoyl-CoA. Reaction R04170 (Echs1), as in step 10 of module M00087.
20. 2-trans-Dodecenoyl-CoA => Lauroyl-CoA. Lauroyl-CoA + NADP+ <=> 2-trans-Dodecenoyl-CoA + NADPH + H+ (R03856, EC 1.3.1.38). Catalysed by mitochondrial enoyl-[acyl-carrier protein] reductase / trans-2-enoyl-CoA reductase: 139759656.
21. Lauroyl-CoA + Acetyl-CoA <=> 3-Oxotetradecanoyl-CoA. Reaction R03858 (yip2, Mtpbeta), as in step 8 of module M00087.
22. 3-Oxotetradecanoyl-CoA <=> (S)-3-Hydroxytetradecanoyl-CoA. Reaction R04739 (139752072), as in step 7 of module M00087.
23. (S)-3-Hydroxytetradecanoyl-CoA <=> trans-Tetradec-2-enoyl-CoA. Reaction R04740 (Echs1), as in step 6 of module M00087.
24. trans-Tetradec-2-enoyl-CoA => Tetradecanoyl-CoA. Tetradecanoyl-CoA + NADP+ <=> trans-Tetradec-2-enoyl-CoA + NADPH + H+ (R03989, EC 1.3.1.38). Catalysed by mitochondrial enoyl-[acyl-carrier protein] reductase / trans-2-enoyl-CoA reductase: 139759656.
25. Tetradecanoyl-CoA + Acetyl-CoA <=> 3-Oxopalmitoyl-CoA. Reaction R03991 (yip2, Mtpbeta), as in step 4 of module M00087.
26. 3-Oxopalmitoyl-CoA <=> (S)-3-Hydroxyhexadecanoyl-CoA. Reaction R04737 (139752072), as in step 3 of module M00087.
27. (S)-3-Hydroxyhexadecanoyl-CoA <=> trans-Hexadec-2-enoyl-CoA. Reaction R04738 (Echs1), as in step 2 of module M00087.
28. trans-Hexadec-2-enoyl-CoA => Palmitoyl-CoA. Palmitoyl-CoA + NADP+ <=> trans-Hexadec-2-enoyl-CoA + NADPH + H+ (R01278, EC 1.3.1.38). Catalysed by mitochondrial enoyl-[acyl-carrier protein] reductase / trans-2-enoyl-CoA reductase: 139759656.

## beta-Oxidation, peroxisome, VLCFA (module M00861, complete in this genome)
1. (6Z,9Z,12Z,15Z,18Z,21Z)-Tetracosahexaenoyl-CoA => (2E,6Z,9Z,12Z,15Z,18Z,21Z)-Tetracosaheptaenoyl-CoA. (6Z,9Z,12Z,15Z,18Z,21Z)-Tetracosahexaenoyl-CoA + Oxygen <=> (2E,6Z,9Z,12Z,15Z,18Z,21Z)-Tetracosaheptaenoyl-CoA + Hydrogen peroxide (R07934, EC 1.3.3.6). Catalysed by acyl-CoA oxidase: Acox3, 139759782, ACOX1.
2. (2E,6Z,9Z,12Z,15Z,18Z,21Z)-Tetracosaheptaenoyl-CoA => (3R,6Z,9Z,12Z,15Z,18Z,21Z)-3-Hydroxytetracosahexaenoyl-CoA. (3R,6Z,9Z,12Z,15Z,18Z,21Z)-3-Hydroxytetracosahexaenoyl-CoA <=> (2E,6Z,9Z,12Z,15Z,18Z,21Z)-Tetracosaheptaenoyl-CoA + H2O (R07935, EC 4.2.1.119). Catalysed by (3R)-3-hydroxyacyl-CoA dehydrogenase / 3a,7a,12a-trihydroxy-5b-cholest-24-enoyl-CoA hydratase / enoyl-CoA hydratase 2: Mfe2 (139760642).
3. (3R,6Z,9Z,12Z,15Z,18Z,21Z)-3-Hydroxytetracosahexaenoyl-CoA => (6Z,9Z,12Z,15Z,18Z,21Z)-3-Oxotetracosahexaenoyl-CoA. (3R,6Z,9Z,12Z,15Z,18Z,21Z)-3-Hydroxytetracosahexaenoyl-CoA + NAD+ <=> (6Z,9Z,12Z,15Z,18Z,21Z)-3-Oxotetracosahexaenoyl-CoA + NADH + H+ (R07936, EC 1.1.1.-). Catalysed by (3R)-3-hydroxyacyl-CoA dehydrogenase / 3a,7a,12a-trihydroxy-5b-cholest-24-enoyl-CoA hydratase / enoyl-CoA hydratase 2: Mfe2.
4. (6Z,9Z,12Z,15Z,18Z,21Z)-3-Oxotetracosahexaenoyl-CoA => (4Z,7Z,10Z,13Z,16Z,19Z)-Docosahexaenoyl-CoA. (4Z,7Z,10Z,13Z,16Z,19Z)-Docosahexaenoyl-CoA + Acetyl-CoA <=> CoA + (6Z,9Z,12Z,15Z,18Z,21Z)-3-Oxotetracosahexaenoyl-CoA (R07937, EC 2.3.1.176). Catalysed by sterol carrier protein 2: 139763461.
5. New starting compound: (6Z,9Z,12Z,15Z,18Z)-Tetracosapentaenoyl-CoA => (2E,6Z,9Z,12Z,15Z,18Z)-Tetracosahexaenoyl-CoA. (6Z,9Z,12Z,15Z,18Z)-Tetracosapentaenoyl-CoA + Oxygen <=> (2E,6Z,9Z,12Z,15Z,18Z)-Tetracosahexaenoyl-CoA + Hydrogen peroxide (R07950, EC 1.3.3.6). Catalysed by acyl-CoA oxidase: Acox3, 139759782, ACOX1.
6. (2E,6Z,9Z,12Z,15Z,18Z)-Tetracosahexaenoyl-CoA => (3R,6Z,9Z,12Z,15Z,18Z)-3-Hydroxytetracosapentaenoyl-CoA. (3R,6Z,9Z,12Z,15Z,18Z)-3-Hydroxytetracosapentaenoyl-CoA <=> (2E,6Z,9Z,12Z,15Z,18Z)-Tetracosahexaenoyl-CoA + H2O (R07951, EC 4.2.1.119). Catalysed by (3R)-3-hydroxyacyl-CoA dehydrogenase / 3a,7a,12a-trihydroxy-5b-cholest-24-enoyl-CoA hydratase / enoyl-CoA hydratase 2: Mfe2.
7. (3R,6Z,9Z,12Z,15Z,18Z)-3-Hydroxytetracosapentaenoyl-CoA => (6Z,9Z,12Z,15Z,18Z)-3-Oxotetracosapentaenoyl-CoA. (3R,6Z,9Z,12Z,15Z,18Z)-3-Hydroxytetracosapentaenoyl-CoA + NAD+ <=> (6Z,9Z,12Z,15Z,18Z)-3-Oxotetracosapentaenoyl-CoA + NADH + H+ (R07952, EC 1.1.1.-). Catalysed by (3R)-3-hydroxyacyl-CoA dehydrogenase / 3a,7a,12a-trihydroxy-5b-cholest-24-enoyl-CoA hydratase / enoyl-CoA hydratase 2: Mfe2.
8. (6Z,9Z,12Z,15Z,18Z)-3-Oxotetracosapentaenoyl-CoA => (4Z,7Z,10Z,13Z,16Z)-Docosapentaenoyl-CoA. (4Z,7Z,10Z,13Z,16Z)-Docosapentaenoyl-CoA + Acetyl-CoA <=> CoA + (6Z,9Z,12Z,15Z,18Z)-3-Oxotetracosapentaenoyl-CoA (R07953, EC 2.3.1.176). Catalysed by sterol carrier protein 2: 139763461.

## Fatty acid biosynthesis, initiation (module M00082, complete in this genome)
1. Acetyl-CoA => Malonyl-CoA. ATP + Acetyl-CoA + HCO3- <=> ADP + Orthophosphate + Malonyl-CoA (R00742, EC 6.4.1.2). Catalysed by acetyl-CoA carboxylase / biotin carboxylase 1: ACC (139750796).
2. Malonyl-CoA => Malonyl-[acyl-carrier protein]. Malonyl-CoA + Acyl-carrier protein <=> CoA + Malonyl-[acyl-carrier protein] (R01626, EC 2.3.1.39, 2.3.1.85). Catalysed by [acyl-carrier-protein] S-malonyltransferase: beg (139764121); fatty acid synthase, animal type: 139764374.
3. From the substrate of step 1: Acetyl-CoA => Acetyl-[acyl-carrier protein]. Acetyl-CoA + Acyl-carrier protein <=> CoA + Acetyl-[acyl-carrier protein] (R01624, EC 2.3.1.85). Catalysed by fatty acid synthase, animal type: 139764374.
4. Acetyl-[acyl-carrier protein] + Malonyl-[acyl-carrier protein] => Acetoacetyl-[acp]. Reaction R04355 (139764374, 139748163), as in step 1 of module M00083.

## Further reactions
* Hexadecanoic acid => Palmitoyl-CoA. ATP + Hexadecanoic acid + CoA <=> AMP + Palmitoyl-CoA + Diphosphate (R01280, EC 6.2.1.3). Catalysed by long-chain-fatty-acid---CoA ligase: 139749778, 139765160; long-chain-fatty-acid---CoA ligase: 139747201, 139760096.
* Hexadecanoyl-[acp] => Hexadecanoic acid. Hexadecanoyl-[acp] + H2O <=> Acyl-carrier protein + Hexadecanoic acid (R01706, EC 2.3.1.85). Catalysed by fatty acid synthase, animal type: 139764374.
* Hexadecanoyl-[acp] => 3-Oxostearoyl-[acp]. Hexadecanoyl-[acp] + Malonyl-[acyl-carrier protein] <=> 3-Oxostearoyl-[acp] + Acyl-carrier protein + CO2 (R07762, EC 2.3.1.179, 2.3.1.199). Catalysed by 3-oxoacyl-[acyl-carrier-protein] synthase II: 139748163; elongation of very long chain fatty acids protein 6: 139759600.
* Palmitoyl-CoA => Hexadecanoic acid. Palmitoyl-CoA + H2O <=> CoA + Hexadecanoic acid (R01274, EC 3.1.2.22). Catalysed by palmitoyl-protein thioesterase: Ppt2 (139753357), Ppt1 (139756093).
* Palmitoyl-CoA => 3-Oxostearoyl-CoA. Malonyl-CoA + Palmitoyl-CoA <=> 3-Oxostearoyl-CoA + CoA + CO2 (R07758, EC 2.3.1.199). Catalysed by elongation of very long chain fatty acids protein 6: 139759600.
* 3-Oxostearoyl-CoA => 3-Hydroxyoctadecanoyl-CoA. 3-Oxostearoyl-CoA + NADPH + H+ <=> 3-Hydroxyoctadecanoyl-CoA + NADP+ (R07759, EC 1.1.1.330). Catalysed by 17beta-estradiol 17-dehydrogenase / very-long-chain 3-oxoacyl-CoA reductase: spidey (139750993).
* 3-Hydroxyoctadecanoyl-CoA => (2E)-Octadecenoyl-CoA. 3-Hydroxyoctadecanoyl-CoA <=> (2E)-Octadecenoyl-CoA + H2O (R07760, EC 4.2.1.134). Catalysed by very-long-chain (3R)-3-hydroxyacyl-CoA dehydratase: Hacd2 (139748661), Hacd1 (139754039).
* (2E)-Octadecenoyl-CoA => Stearoyl-CoA. (2E)-Octadecenoyl-CoA + NADPH + H+ <=> Stearoyl-CoA + NADP+ (R07761, EC 1.3.1.93). Catalysed by very-long-chain enoyl-CoA reductase: Sc2 (139760504).
* L-Palmitoylcarnitine => Palmitoyl-CoA. Palmitoyl-CoA + L-Carnitine <=> CoA + L-Palmitoylcarnitine (R01923, EC 2.3.1.21). Catalysed by carnitine O-palmitoyltransferase 1, liver isoform: 139753855, whd (139757530); carnitine O-palmitoyltransferase 2: CPT2 (139753423).
* Malonate => Malonyl-CoA. ATP + Malonate + CoA <=> AMP + Diphosphate + Malonyl-CoA (R12300, EC 6.2.1.76, 6.2.1.-). Catalysed by malonyl-CoA/methylmalonyl-CoA synthetase: Acsf3 (139762700).

## Other genes on the map
* 139761323: elongation of very long chain fatty acids protein 4 [K10249; EC 2.3.1.199]
* 139749796: 17beta-estradiol 17-dehydrogenase / 3alpha(17beta)-hydroxysteroid dehydrogenase (NAD+) / 3-oxoacyl-[acyl-carrier protein] reductase alpha subunit [K13370; EC 1.1.1.62, 1.1.1.239]

## Modules complete in this genome
* beta-Oxidation, acyl-CoA synthesis (M00086)
* Fatty acid elongation in endoplasmic reticulum (M00415)
* Fatty acid biosynthesis, initiation (M00082)
* Fatty acid biosynthesis, elongation (M00083)
* Fatty acid elongation in mitochondria (M00085)
* beta-Oxidation (M00087)
* beta-Oxidation, peroxisome, VLCFA (M00861)
